Glycerolipid metabolism - Xanthomonas citri subsp. citri UI6
KEGG pathway xcj00561
Organism: Xanthomonas citri subsp. citri UI6 (Prokaryotes > Bacteria > other Gammaproteobacteria > Xanthomonas)
Projected from a reference pathway through KEGG orthologs, so not all of it need apply to this organism.
Class: Metabolism > Lipid metabolism

Reactions:
sn-Glycerol 3-phosphate => 1-Acyl-sn-glycerol 3-phosphate. sn-Glycerol 3-phosphate + Acyl-CoA <=> 1-Acyl-sn-glycerol 3-phosphate + CoA (R00851, EC 2.3.1.15). Catalysed by glycerol-3-phosphate O-acyltransferase: J158_04401.
1-Acyl-sn-glycerol 3-phosphate => Phosphatidate. Phosphatidate + CoA <=> 1-Acyl-sn-glycerol 3-phosphate + Acyl-CoA (R02241, EC 2.3.1.51). Catalysed by 1-acyl-sn-glycerol-3-phosphate acyltransferase: J158_04231.
Glycerol => sn-Glycerol 3-phosphate. ATP + Glycerol <=> ADP + sn-Glycerol 3-phosphate (R00847, EC 2.7.1.30). Catalysed by glycerol kinase: J158_00477.
1,2-Diacyl-sn-glycerol => Phosphatidate. ATP + 1,2-Diacyl-sn-glycerol <=> ADP + Phosphatidate (R02240, EC 2.7.1.107). Catalysed by diacylglycerol kinase (ATP): J158_00961.
D-Glyceraldehyde <=> D-Glycerate. D-Glyceraldehyde + NAD+ + H2O <=> D-Glycerate + NADH + H+ (R01752, EC 1.2.1.3). Catalysed by aldehyde dehydrogenase (NAD+): J158_01006, J158_04373.
D-Glycerate => 2-Phospho-D-glycerate. D-Glycerate + ATP <=> 2-Phospho-D-glycerate + ADP (R08572, EC 2.7.1.165). Catalysed by glycerate 2-kinase: J158_04494.
Glycerol <=> D-Glyceraldehyde. Glycerol + NADP+ <=> D-Glyceraldehyde + NADPH + H+ (R01041, EC 1.1.1.2). Catalysed by alcohol dehydrogenase (NADP+): J158_00142.
